One subsystem of target_model_Cluster34_linaridin_t1pks (kaist-sbml/gem), a genome-scale metabolic model of an organism or community that the file does not name: 228 reactions and 83 genes (part 1 of 3).

- Acetoacetyl-ACP + H+ + NADPH ⇌ NADP+ + (3R)-3-Hydroxyacyl-[acyl-carrier protein] in the cytoplasm. 3-oxoacyl-[acyl-carrier-protein] reductase (n-C4:0) (EC 1.1.1.100), encoded by SAP1_RS18925 or SAP1_RS36100 or SAP1_RS10165 or SAP1_RS31685 or SAP1_RS33310 or SAP1_RS34140 or SAP1_RS18390 or SAP1_RS31985 or SAP1_RS34650 or SAP1_RS12505 or SAP1_RS18925 or SAP1_RS36100 or SAP1_RS32025 or SAP1_RS10165 or SAP1_RS13080 or SAP1_RS33310 or SAP1_RS34140 or SAP1_RS30350 or SAP1_RS12505 or SAP1_RS33175 or SAP1_RS37075 or SAP1_RS05195 or SAP1_RS10165.
- H+ + Malonyl-[acyl-carrier protein] + Propionyl-ACP (n-C3:0ACP) → 3-Oxopentanoyl-[acyl-carrier protein] + acyl carrier protein + CO2 in the cytoplasm. 3-oxoacyl-[acyl-carrier-protein] synthase (n-C5:0), encoded by SAP1_RS14805 or SAP1_RS12450 or SAP1_RS29905 or SAP1_RS18985 or SAP1_RS15360 or SAP1_RS12025 or SAP1_RS14805 or SAP1_RS14810 or SAP1_RS18960 or SAP1_RS12450 or SAP1_RS29905 or SAP1_RS18985 or SAP1_RS12445 or SAP1_RS15360 or SAP1_RS12025 or SAP1_RS00960.
- H+ + NADPH + 3-Oxopentanoyl-[acyl-carrier protein] ⇌ NADP+ + (R)-3-Hydroxypentanoyl-[acyl-carrier protein] in the cytoplasm. 3-oxoacyl-[acyl-carrier-protein] reductase (n-C5:0), encoded by SAP1_RS18925 or SAP1_RS36100 or SAP1_RS10165 or SAP1_RS31685 or SAP1_RS33310 or SAP1_RS34140 or SAP1_RS18390 or SAP1_RS31985 or SAP1_RS34650 or SAP1_RS12505 or SAP1_RS18925 or SAP1_RS36100 or SAP1_RS32025 or SAP1_RS10165 or SAP1_RS13080 or SAP1_RS33310 or SAP1_RS34140 or SAP1_RS30350 or SAP1_RS12505 or SAP1_RS33175 or SAP1_RS37075 or SAP1_RS05195 or SAP1_RS10165.
- (R)-3-Hydroxypentanoyl-[acyl-carrier protein] → trans-pent-2-enoyl-[acyl-carrier protein] + H2O in the cytoplasm. 3-hydroxyacyl-[acyl-carrier-protein] dehydratase (n-C5:0), no gene assigned.
- trans-pent-2-enoyl-[acyl-carrier protein] + NADH + H+ → NAD+ + Pentanoyl-ACP (n-C5:0ACP) in the cytoplasm. enoyl-[acyl-carrier-protein] reductase (NADH) (n-C5:0), encoded by SAP1_RS12040 or SAP1_RS33315.
- H+ + Pentanoyl-ACP (n-C5:0ACP) + Malonyl-[acyl-carrier protein] → CO2 + 3-Oxoheptanoyl-[acyl-carrier protein] + acyl carrier protein in the cytoplasm. 3-oxoacyl-[acyl-carrier-protein] synthase (n-C7:0), encoded by SAP1_RS14805 or SAP1_RS12450 or SAP1_RS29905 or SAP1_RS18985 or SAP1_RS15360 or SAP1_RS12025 or SAP1_RS14805 or SAP1_RS14810 or SAP1_RS18960 or SAP1_RS12450 or SAP1_RS29905 or SAP1_RS18985 or SAP1_RS12445 or SAP1_RS15360 or SAP1_RS12025 or SAP1_RS00960.
- 3-Oxoheptanoyl-[acyl-carrier protein] + NADPH + H+ ⇌ NADP+ + (R)-3-Hydroxyheptanoyl-[acyl-carrier protein] in the cytoplasm. 3-oxoacyl-[acyl-carrier-protein] reductase (n-C7:0), encoded by SAP1_RS18925 or SAP1_RS36100 or SAP1_RS10165 or SAP1_RS31685 or SAP1_RS33310 or SAP1_RS34140 or SAP1_RS18390 or SAP1_RS31985 or SAP1_RS34650 or SAP1_RS12505 or SAP1_RS18925 or SAP1_RS36100 or SAP1_RS32025 or SAP1_RS10165 or SAP1_RS13080 or SAP1_RS33310 or SAP1_RS34140 or SAP1_RS30350 or SAP1_RS12505 or SAP1_RS33175 or SAP1_RS37075 or SAP1_RS05195 or SAP1_RS10165.
- (R)-3-Hydroxyheptanoyl-[acyl-carrier protein] → H2O + trans-hep-2-enoyl-[acyl-carrier protein] in the cytoplasm. 3-hydroxyacyl-[acyl-carrier-protein] dehydratase (n-C7:0), no gene assigned.
- trans-hep-2-enoyl-[acyl-carrier protein] + H+ + NADH → NAD+ + Heptanoyl-ACP (n-C7:0ACP) in the cytoplasm. enoyl-[acyl-carrier-protein] reductase (NADH) (n-C7:0), encoded by SAP1_RS12040 or SAP1_RS33315.
- H+ + Malonyl-[acyl-carrier protein] + Heptanoyl-ACP (n-C7:0ACP) → CO2 + 3-Oxononanoyl-[acyl-carrier protein] + acyl carrier protein in the cytoplasm. 3-oxoacyl-[acyl-carrier-protein] synthase (n-C9:0), encoded by SAP1_RS14805 or SAP1_RS12450 or SAP1_RS29905 or SAP1_RS18985 or SAP1_RS15360 or SAP1_RS12025 or SAP1_RS14805 or SAP1_RS14810 or SAP1_RS18960 or SAP1_RS12450 or SAP1_RS29905 or SAP1_RS18985 or SAP1_RS12445 or SAP1_RS15360 or SAP1_RS12025 or SAP1_RS00960.
- NADPH + H+ + 3-Oxononanoyl-[acyl-carrier protein] ⇌ (R)-3-Hydroxynonanoyl-[acyl-carrier protein] + NADP+ in the cytoplasm. 3-oxoacyl-[acyl-carrier-protein] reductase (n-C9:0), encoded by SAP1_RS18925 or SAP1_RS36100 or SAP1_RS10165 or SAP1_RS31685 or SAP1_RS33310 or SAP1_RS34140 or SAP1_RS18390 or SAP1_RS31985 or SAP1_RS34650 or SAP1_RS12505 or SAP1_RS18925 or SAP1_RS36100 or SAP1_RS32025 or SAP1_RS10165 or SAP1_RS13080 or SAP1_RS33310 or SAP1_RS34140 or SAP1_RS30350 or SAP1_RS12505 or SAP1_RS33175 or SAP1_RS37075 or SAP1_RS05195 or SAP1_RS10165.
- (R)-3-Hydroxynonanoyl-[acyl-carrier protein] → H2O + trans-non-2-enoyl-[acyl-carrier protein] in the cytoplasm. 3-hydroxyacyl-[acyl-carrier-protein] dehydratase (n-C9:0), no gene assigned.
- H+ + NADH + trans-non-2-enoyl-[acyl-carrier protein] → NAD+ + Nonanoyl-ACP (n-C9:0ACP) in the cytoplasm. enoyl-[acyl-carrier-protein] reductase (NADH) (n-C9:0), encoded by SAP1_RS12040 or SAP1_RS33315.
- H+ + Nonanoyl-ACP (n-C9:0ACP) + Malonyl-[acyl-carrier protein] → CO2 + acyl carrier protein + 3-Oxoundecanoyl-[acyl-carrier protein] in the cytoplasm. 3-oxoacyl-[acyl-carrier-protein] synthase (n-C11:0), encoded by SAP1_RS14805 or SAP1_RS12450 or SAP1_RS29905 or SAP1_RS18985 or SAP1_RS15360 or SAP1_RS12025 or SAP1_RS14805 or SAP1_RS14810 or SAP1_RS18960 or SAP1_RS12450 or SAP1_RS29905 or SAP1_RS18985 or SAP1_RS12445 or SAP1_RS15360 or SAP1_RS12025 or SAP1_RS00960.
- H+ + NADPH + 3-Oxoundecanoyl-[acyl-carrier protein] ⇌ NADP+ + (R)-3-Hydroxyundecanoyl-[acyl-carrier protein] in the cytoplasm. 3-oxoacyl-[acyl-carrier-protein] reductase (n-C11:0), encoded by SAP1_RS18925 or SAP1_RS36100 or SAP1_RS10165 or SAP1_RS31685 or SAP1_RS33310 or SAP1_RS34140 or SAP1_RS18390 or SAP1_RS31985 or SAP1_RS34650 or SAP1_RS12505 or SAP1_RS18925 or SAP1_RS36100 or SAP1_RS32025 or SAP1_RS10165 or SAP1_RS13080 or SAP1_RS33310 or SAP1_RS34140 or SAP1_RS30350 or SAP1_RS12505 or SAP1_RS33175 or SAP1_RS37075 or SAP1_RS05195 or SAP1_RS10165.
- (R)-3-Hydroxyundecanoyl-[acyl-carrier protein] → trans-undec-2-enoyl-[acyl-carrier protein] + H2O in the cytoplasm. 3-hydroxyacyl-[acyl-carrier-protein] dehydratase (n-C11:0), no gene assigned.
- H+ + NADH + trans-undec-2-enoyl-[acyl-carrier protein] → NAD+ + Undecanoyl-ACP (n-C11:0ACP) in the cytoplasm. enoyl-[acyl-carrier-protein] reductase (NADH) (n-C11:0), encoded by SAP1_RS12040 or SAP1_RS33315.
- H+ + Malonyl-[acyl-carrier protein] + Undecanoyl-ACP (n-C11:0ACP) → CO2 + 3-Oxotridecanoyl-[acyl-carrier protein] + acyl carrier protein in the cytoplasm. 3-oxoacyl-[acyl-carrier-protein] synthase (n-C13:0), encoded by SAP1_RS14805 or SAP1_RS12450 or SAP1_RS29905 or SAP1_RS18985 or SAP1_RS15360 or SAP1_RS12025 or SAP1_RS14805 or SAP1_RS14810 or SAP1_RS18960 or SAP1_RS12450 or SAP1_RS29905 or SAP1_RS18985 or SAP1_RS12445 or SAP1_RS15360 or SAP1_RS12025 or SAP1_RS00960.
- H+ + 3-Oxotridecanoyl-[acyl-carrier protein] + NADPH ⇌ NADP+ + (R)-3-Hydroxytridecanoyl-[acyl-carrier protein] in the cytoplasm. 3-oxoacyl-[acyl-carrier-protein] reductase (n-C13:0), encoded by SAP1_RS18925 or SAP1_RS36100 or SAP1_RS10165 or SAP1_RS31685 or SAP1_RS33310 or SAP1_RS34140 or SAP1_RS18390 or SAP1_RS31985 or SAP1_RS34650 or SAP1_RS12505 or SAP1_RS18925 or SAP1_RS36100 or SAP1_RS32025 or SAP1_RS10165 or SAP1_RS13080 or SAP1_RS33310 or SAP1_RS34140 or SAP1_RS30350 or SAP1_RS12505 or SAP1_RS33175 or SAP1_RS37075 or SAP1_RS05195 or SAP1_RS10165.
- (R)-3-Hydroxytridecanoyl-[acyl-carrier protein] → H2O + trans-tridec-2-enoyl-[acyl-carrier protein] in the cytoplasm. 3-hydroxyacyl-[acyl-carrier-protein] dehydratase (n-C13:0), no gene assigned.
- trans-tridec-2-enoyl-[acyl-carrier protein] + H+ + NADH → Tridecanoyl-ACP (n-C13:0ACP) + NAD+ in the cytoplasm. enoyl-[acyl-carrier-protein] reductase (NADH) (n-C13:0), encoded by SAP1_RS12040 or SAP1_RS33315.
- H+ + Tridecanoyl-ACP (n-C13:0ACP) + Malonyl-[acyl-carrier protein] → 3-Oxopentadecanoyl-[acyl-carrier protein] + acyl carrier protein + CO2 in the cytoplasm. 3-oxoacyl-[acyl-carrier-protein] synthase (n-C15:0), encoded by SAP1_RS14805 or SAP1_RS12450 or SAP1_RS29905 or SAP1_RS18985 or SAP1_RS15360 or SAP1_RS12025 or SAP1_RS14805 or SAP1_RS14810 or SAP1_RS18960 or SAP1_RS12450 or SAP1_RS29905 or SAP1_RS18985 or SAP1_RS12445 or SAP1_RS15360 or SAP1_RS12025 or SAP1_RS00960.
- NADPH + 3-Oxopentadecanoyl-[acyl-carrier protein] + H+ ⇌ NADP+ + (R)-3-Hydroxypentadecanoyl-[acyl-carrier protein] in the cytoplasm. 3-oxoacyl-[acyl-carrier-protein] reductase (n-C15:0), encoded by SAP1_RS18925 or SAP1_RS36100 or SAP1_RS10165 or SAP1_RS31685 or SAP1_RS33310 or SAP1_RS34140 or SAP1_RS18390 or SAP1_RS31985 or SAP1_RS34650 or SAP1_RS12505 or SAP1_RS18925 or SAP1_RS36100 or SAP1_RS32025 or SAP1_RS10165 or SAP1_RS13080 or SAP1_RS33310 or SAP1_RS34140 or SAP1_RS30350 or SAP1_RS12505 or SAP1_RS33175 or SAP1_RS37075 or SAP1_RS05195 or SAP1_RS10165.
- (R)-3-Hydroxypentadecanoyl-[acyl-carrier protein] → H2O + trans-pentadec-2-enoyl-[acyl-carrier protein] in the cytoplasm. 3-hydroxyacyl-[acyl-carrier-protein] dehydratase (n-C15:0), no gene assigned.
- trans-pentadec-2-enoyl-[acyl-carrier protein] + NADH + H+ → NAD+ + Pentadecanoyl-ACP (n-C15:0ACP) in the cytoplasm. enoyl-[acyl-carrier-protein] reductase (NADH) (n-C15:0), encoded by SAP1_RS12040 or SAP1_RS33315.
- H+ + Malonyl-[acyl-carrier protein] + Pentadecanoyl-ACP (n-C15:0ACP) → 3-Oxoheptadecanoyl-[acyl-carrier protein] + acyl carrier protein + CO2 in the cytoplasm. 3-oxoacyl-[acyl-carrier-protein] synthase (n-C17:0), encoded by SAP1_RS14805 or SAP1_RS12450 or SAP1_RS29905 or SAP1_RS18985 or SAP1_RS15360 or SAP1_RS12025 or SAP1_RS14805 or SAP1_RS14810 or SAP1_RS18960 or SAP1_RS12450 or SAP1_RS29905 or SAP1_RS18985 or SAP1_RS12445 or SAP1_RS15360 or SAP1_RS12025 or SAP1_RS00960.
- 3-Oxoheptadecanoyl-[acyl-carrier protein] + NADPH + H+ ⇌ (R)-3-Hydroxyheptadecanoyl-[acyl-carrier protein] + NADP+ in the cytoplasm. 3-oxoacyl-[acyl-carrier-protein] reductase (n-C17:0), encoded by SAP1_RS18925 or SAP1_RS36100 or SAP1_RS10165 or SAP1_RS31685 or SAP1_RS33310 or SAP1_RS34140 or SAP1_RS18390 or SAP1_RS31985 or SAP1_RS34650 or SAP1_RS12505 or SAP1_RS18925 or SAP1_RS36100 or SAP1_RS32025 or SAP1_RS10165 or SAP1_RS13080 or SAP1_RS33310 or SAP1_RS34140 or SAP1_RS30350 or SAP1_RS12505 or SAP1_RS33175 or SAP1_RS37075 or SAP1_RS05195 or SAP1_RS10165.
- trans-pentadec-2-enoyl-[acyl-carrier protein] + NADPH + H+ → Pentadecanoyl-ACP (n-C15:0ACP) + NADP+ in the cytoplasm. enoyl-[acyl-carrier-protein] reductase (NADPH) (n-C15:0), encoded by SAP1_RS12040 or SAP1_RS33315.
- trans-tridec-2-enoyl-[acyl-carrier protein] + NADPH + H+ → NADP+ + Tridecanoyl-ACP (n-C13:0ACP) in the cytoplasm. enoyl-[acyl-carrier-protein] reductase (NADPH) (n-C13:0), encoded by SAP1_RS12040 or SAP1_RS33315.
- NADPH + H+ + trans-undec-2-enoyl-[acyl-carrier protein] → NADP+ + Undecanoyl-ACP (n-C11:0ACP) in the cytoplasm. enoyl-[acyl-carrier-protein] reductase (NADPH) (n-C11:0), encoded by SAP1_RS12040 or SAP1_RS33315.
- trans-non-2-enoyl-[acyl-carrier protein] + H+ + NADPH → NADP+ + Nonanoyl-ACP (n-C9:0ACP) in the cytoplasm. enoyl-[acyl-carrier-protein] reductase (NADPH) (n-C9:0), encoded by SAP1_RS12040 or SAP1_RS33315.
- NADPH + H+ + trans-hep-2-enoyl-[acyl-carrier protein] → NADP+ + Heptanoyl-ACP (n-C7:0ACP) in the cytoplasm. enoyl-[acyl-carrier-protein] reductase (NADPH) (n-C7:0), encoded by SAP1_RS12040 or SAP1_RS33315.
- trans-pent-2-enoyl-[acyl-carrier protein] + NADPH + H+ → NADP+ + Pentanoyl-ACP (n-C5:0ACP) in the cytoplasm. enoyl-[acyl-carrier-protein] reductase (NADPH) (n-C5:0), encoded by SAP1_RS12040 or SAP1_RS33315.
- H+ + Ante-isovaleryl-ACP (ante-iso-C5:0ACP) + Malonyl-[acyl-carrier protein] → CO2 + acyl carrier protein + 3-Oxoante-isoheptanoyl-[acyl-carrier protein] in the cytoplasm. 3-oxoacyl-[acyl-carrier-protein] synthase (ante-iso-C7:0), encoded by SAP1_RS14805 or SAP1_RS12450 or SAP1_RS29905 or SAP1_RS18985 or SAP1_RS15360 or SAP1_RS12025 or SAP1_RS14805 or SAP1_RS14810 or SAP1_RS18960 or SAP1_RS12450 or SAP1_RS29905 or SAP1_RS18985 or SAP1_RS12445 or SAP1_RS15360 or SAP1_RS12025 or SAP1_RS00960.
- H+ + NADPH + 3-Oxoante-isoheptanoyl-[acyl-carrier protein] ⇌ (R)-3-Hydroxyante-isoheptanoyl-[acyl-carrier protein] + NADP+ in the cytoplasm. 3-oxoacyl-[acyl-carrier-protein] reductase (ante-iso-C7:0), encoded by SAP1_RS18925 or SAP1_RS36100 or SAP1_RS10165 or SAP1_RS31685 or SAP1_RS33310 or SAP1_RS34140 or SAP1_RS18390 or SAP1_RS31985 or SAP1_RS34650 or SAP1_RS12505 or SAP1_RS18925 or SAP1_RS36100 or SAP1_RS32025 or SAP1_RS10165 or SAP1_RS13080 or SAP1_RS33310 or SAP1_RS34140 or SAP1_RS30350 or SAP1_RS12505 or SAP1_RS33175 or SAP1_RS37075 or SAP1_RS05195 or SAP1_RS10165.
- (R)-3-Hydroxyante-isoheptanoyl-[acyl-carrier protein] → H2O + trans-ante-isohep-2-enoyl-[acyl-carrier protein] in the cytoplasm. 3-hydroxyacyl-[acyl-carrier-protein] dehydratase (ante-iso-C7:0), no gene assigned.
- trans-ante-isohep-2-enoyl-[acyl-carrier protein] + NADH + H+ → NAD+ + Ante-isoheptanoyl-ACP (ante-iso-C7:0ACP) in the cytoplasm. enoyl-[acyl-carrier-protein] reductase (NADH) (ante-iso-C7:0), encoded by SAP1_RS12040 or SAP1_RS33315.
- H+ + Ante-isoheptanoyl-ACP (ante-iso-C7:0ACP) + Malonyl-[acyl-carrier protein] → 3-Oxoante-isononanoyl-[acyl-carrier protein] + acyl carrier protein + CO2 in the cytoplasm. 3-oxoacyl-[acyl-carrier-protein] synthase (ante-iso-C9:0), encoded by SAP1_RS14805 or SAP1_RS12450 or SAP1_RS29905 or SAP1_RS18985 or SAP1_RS15360 or SAP1_RS12025 or SAP1_RS14805 or SAP1_RS14810 or SAP1_RS18960 or SAP1_RS12450 or SAP1_RS29905 or SAP1_RS18985 or SAP1_RS12445 or SAP1_RS15360 or SAP1_RS12025 or SAP1_RS00960.
- NADPH + 3-Oxoante-isononanoyl-[acyl-carrier protein] + H+ ⇌ (R)-3-Hydroxyante-isononanoyl-[acyl-carrier protein] + NADP+ in the cytoplasm. 3-oxoacyl-[acyl-carrier-protein] reductase (ante-iso-C9:0), encoded by SAP1_RS18925 or SAP1_RS36100 or SAP1_RS10165 or SAP1_RS31685 or SAP1_RS33310 or SAP1_RS34140 or SAP1_RS18390 or SAP1_RS31985 or SAP1_RS34650 or SAP1_RS12505 or SAP1_RS18925 or SAP1_RS36100 or SAP1_RS32025 or SAP1_RS10165 or SAP1_RS13080 or SAP1_RS33310 or SAP1_RS34140 or SAP1_RS30350 or SAP1_RS12505 or SAP1_RS33175 or SAP1_RS37075 or SAP1_RS05195 or SAP1_RS10165.
- (R)-3-Hydroxyante-isononanoyl-[acyl-carrier protein] → H2O + trans-ante-isonon-2-enoyl-[acyl-carrier protein] in the cytoplasm. 3-hydroxyacyl-[acyl-carrier-protein] dehydratase (ante-iso-C9:0), no gene assigned.
- H+ + NADH + trans-ante-isonon-2-enoyl-[acyl-carrier protein] → NAD+ + Ante-isononanoyl-ACP (ante-iso-C9:0ACP) in the cytoplasm. enoyl-[acyl-carrier-protein] reductase (NADH) (ante-iso-C9:0), encoded by SAP1_RS12040 or SAP1_RS33315.
- H+ + Ante-isononanoyl-ACP (ante-iso-C9:0ACP) + Malonyl-[acyl-carrier protein] → 3-Oxoante-isoundecanoyl-[acyl-carrier protein] + acyl carrier protein + CO2 in the cytoplasm. 3-oxoacyl-[acyl-carrier-protein] synthase (ante-iso-C11:0), encoded by SAP1_RS14805 or SAP1_RS12450 or SAP1_RS29905 or SAP1_RS18985 or SAP1_RS15360 or SAP1_RS12025 or SAP1_RS14805 or SAP1_RS14810 or SAP1_RS18960 or SAP1_RS12450 or SAP1_RS29905 or SAP1_RS18985 or SAP1_RS12445 or SAP1_RS15360 or SAP1_RS12025 or SAP1_RS00960.
- H+ + 3-Oxoante-isoundecanoyl-[acyl-carrier protein] + NADPH ⇌ NADP+ + (R)-3-Hydroxyante-isoundecanoyl-[acyl-carrier protein] in the cytoplasm. 3-oxoacyl-[acyl-carrier-protein] reductase (ante-iso-C11:0), encoded by SAP1_RS18925 or SAP1_RS36100 or SAP1_RS10165 or SAP1_RS31685 or SAP1_RS33310 or SAP1_RS34140 or SAP1_RS18390 or SAP1_RS31985 or SAP1_RS34650 or SAP1_RS12505 or SAP1_RS18925 or SAP1_RS36100 or SAP1_RS32025 or SAP1_RS10165 or SAP1_RS13080 or SAP1_RS33310 or SAP1_RS34140 or SAP1_RS30350 or SAP1_RS12505 or SAP1_RS33175 or SAP1_RS37075 or SAP1_RS05195 or SAP1_RS10165.
- (R)-3-Hydroxyante-isoundecanoyl-[acyl-carrier protein] → trans-ante-isoundec-2-enoyl-[acyl-carrier protein] + H2O in the cytoplasm. 3-hydroxyacyl-[acyl-carrier-protein] dehydratase (ante-iso-C11:0), no gene assigned.
- NADH + H+ + trans-ante-isoundec-2-enoyl-[acyl-carrier protein] → NAD+ + Ante-isoundecanoyl-ACP (ante-iso-C11:0ACP) in the cytoplasm. enoyl-[acyl-carrier-protein] reductase (NADH) (ante-iso-C11:0), encoded by SAP1_RS12040 or SAP1_RS33315.
- H+ + Malonyl-[acyl-carrier protein] + Ante-isoundecanoyl-ACP (ante-iso-C11:0ACP) → CO2 + 3-Oxoante-isotridecanoyl-[acyl-carrier protein] + acyl carrier protein in the cytoplasm. 3-oxoacyl-[acyl-carrier-protein] synthase (ante-iso-C13:0), encoded by SAP1_RS14805 or SAP1_RS12450 or SAP1_RS29905 or SAP1_RS18985 or SAP1_RS15360 or SAP1_RS12025 or SAP1_RS14805 or SAP1_RS14810 or SAP1_RS18960 or SAP1_RS12450 or SAP1_RS29905 or SAP1_RS18985 or SAP1_RS12445 or SAP1_RS15360 or SAP1_RS12025 or SAP1_RS00960.
- NADPH + 3-Oxoante-isotridecanoyl-[acyl-carrier protein] + H+ ⇌ NADP+ + (R)-3-Hydroxyante-isotridecanoyl-[acyl-carrier protein] in the cytoplasm. 3-oxoacyl-[acyl-carrier-protein] reductase (ante-iso-C13:0), encoded by SAP1_RS18925 or SAP1_RS36100 or SAP1_RS10165 or SAP1_RS31685 or SAP1_RS33310 or SAP1_RS34140 or SAP1_RS18390 or SAP1_RS31985 or SAP1_RS34650 or SAP1_RS12505 or SAP1_RS18925 or SAP1_RS36100 or SAP1_RS32025 or SAP1_RS10165 or SAP1_RS13080 or SAP1_RS33310 or SAP1_RS34140 or SAP1_RS30350 or SAP1_RS12505 or SAP1_RS33175 or SAP1_RS37075 or SAP1_RS05195 or SAP1_RS10165.
- (R)-3-Hydroxyante-isotridecanoyl-[acyl-carrier protein] → trans-ante-isotridec-2-enoyl-[acyl-carrier protein] + H2O in the cytoplasm. 3-hydroxyacyl-[acyl-carrier-protein] dehydratase (ante-iso-C13:0), no gene assigned.
- H+ + trans-ante-isotridec-2-enoyl-[acyl-carrier protein] + NADH → Ante-isotridecanoyl-ACP (ante-iso-C13:0ACP) + NAD+ in the cytoplasm. enoyl-[acyl-carrier-protein] reductase (NADH) (ante-iso-C13:0), encoded by SAP1_RS12040 or SAP1_RS33315.
- H+ + Malonyl-[acyl-carrier protein] + Ante-isotridecanoyl-ACP (ante-iso-C13:0ACP) → CO2 + 3-Oxoante-isopentadecanoyl-[acyl-carrier protein] + acyl carrier protein in the cytoplasm. 3-oxoacyl-[acyl-carrier-protein] synthase (ante-iso-C15:0), encoded by SAP1_RS14805 or SAP1_RS12450 or SAP1_RS29905 or SAP1_RS18985 or SAP1_RS15360 or SAP1_RS12025 or SAP1_RS14805 or SAP1_RS14810 or SAP1_RS18960 or SAP1_RS12450 or SAP1_RS29905 or SAP1_RS18985 or SAP1_RS12445 or SAP1_RS15360 or SAP1_RS12025 or SAP1_RS00960.
- NADPH + H+ + 3-Oxoante-isopentadecanoyl-[acyl-carrier protein] ⇌ NADP+ + (R)-3-Hydroxyante-isopentadecanoyl-[acyl-carrier protein] in the cytoplasm. 3-oxoacyl-[acyl-carrier-protein] reductase (ante-iso-C15:0), encoded by SAP1_RS18925 or SAP1_RS36100 or SAP1_RS10165 or SAP1_RS31685 or SAP1_RS33310 or SAP1_RS34140 or SAP1_RS18390 or SAP1_RS31985 or SAP1_RS34650 or SAP1_RS12505 or SAP1_RS18925 or SAP1_RS36100 or SAP1_RS32025 or SAP1_RS10165 or SAP1_RS13080 or SAP1_RS33310 or SAP1_RS34140 or SAP1_RS30350 or SAP1_RS12505 or SAP1_RS33175 or SAP1_RS37075 or SAP1_RS05195 or SAP1_RS10165.
- (R)-3-Hydroxyante-isopentadecanoyl-[acyl-carrier protein] → trans-ante-isopentadec-2-enoyl-[acyl-carrier protein] + H2O in the cytoplasm. 3-hydroxyacyl-[acyl-carrier-protein] dehydratase (ante-iso-C15:0), no gene assigned.
- trans-ante-isopentadec-2-enoyl-[acyl-carrier protein] + H+ + NADH → NAD+ + Ante-isopentadecanoyl-ACP (ante-iso-C15:0ACP) in the cytoplasm. enoyl-[acyl-carrier-protein] reductase (NADH) (ante-iso-C15:0), encoded by SAP1_RS12040 or SAP1_RS33315.
- Ante-isopentadecanoyl-ACP (ante-iso-C15:0ACP) + H+ + Malonyl-[acyl-carrier protein] → CO2 + acyl carrier protein + 3-Oxoante-isoheptadecanoyl-[acyl-carrier protein] in the cytoplasm. 3-oxoacyl-[acyl-carrier-protein] synthase (ante-iso-C17:0), encoded by SAP1_RS14805 or SAP1_RS12450 or SAP1_RS29905 or SAP1_RS18985 or SAP1_RS15360 or SAP1_RS12025 or SAP1_RS14805 or SAP1_RS14810 or SAP1_RS18960 or SAP1_RS12450 or SAP1_RS29905 or SAP1_RS18985 or SAP1_RS12445 or SAP1_RS15360 or SAP1_RS12025 or SAP1_RS00960.
- H+ + 3-Oxoante-isoheptadecanoyl-[acyl-carrier protein] + NADPH ⇌ (R)-3-Hydroxyante-isoheptadecanoyl-[acyl-carrier protein] + NADP+ in the cytoplasm. 3-oxoacyl-[acyl-carrier-protein] reductase (ante-iso-C17:0), encoded by SAP1_RS18925 or SAP1_RS36100 or SAP1_RS10165 or SAP1_RS31685 or SAP1_RS33310 or SAP1_RS34140 or SAP1_RS18390 or SAP1_RS31985 or SAP1_RS34650 or SAP1_RS12505 or SAP1_RS18925 or SAP1_RS36100 or SAP1_RS32025 or SAP1_RS10165 or SAP1_RS13080 or SAP1_RS33310 or SAP1_RS34140 or SAP1_RS30350 or SAP1_RS12505 or SAP1_RS33175 or SAP1_RS37075 or SAP1_RS05195 or SAP1_RS10165.
- (R)-3-Hydroxyante-isoheptadecanoyl-[acyl-carrier protein] → trans-ante-isoheptadec-2-enoyl-[acyl-carrier protein] + H2O in the cytoplasm. 3-hydroxyacyl-[acyl-carrier-protein] dehydratase (ante-iso-C17:0), no gene assigned.
- trans-ante-isoheptadec-2-enoyl-[acyl-carrier protein] + H+ + NADH → NAD+ + Ante-isoheptadecanoyl-ACP (ante-iso-C17:0ACP) in the cytoplasm. enoyl-[acyl-carrier-protein] reductase (NADH) (ante-iso-C17:0), encoded by SAP1_RS12040 or SAP1_RS33315.
- trans-ante-isoheptadec-2-enoyl-[acyl-carrier protein] + NADPH + H+ → Ante-isoheptadecanoyl-ACP (ante-iso-C17:0ACP) + NADP+ in the cytoplasm. enoyl-[acyl-carrier-protein] reductase (NADPH) (ante-iso-C17:0), encoded by SAP1_RS12040 or SAP1_RS33315.
- NADPH + H+ + trans-ante-isopentadec-2-enoyl-[acyl-carrier protein] → NADP+ + Ante-isopentadecanoyl-ACP (ante-iso-C15:0ACP) in the cytoplasm. enoyl-[acyl-carrier-protein] reductase (NADPH) (ante-iso-C15:0), encoded by SAP1_RS12040 or SAP1_RS33315.
- NADPH + H+ + trans-ante-isotridec-2-enoyl-[acyl-carrier protein] → NADP+ + Ante-isotridecanoyl-ACP (ante-iso-C13:0ACP) in the cytoplasm. enoyl-[acyl-carrier-protein] reductase (NADPH) (ante-iso-C13:0), encoded by SAP1_RS12040 or SAP1_RS33315.
- NADPH + trans-ante-isoundec-2-enoyl-[acyl-carrier protein] + H+ → Ante-isoundecanoyl-ACP (ante-iso-C11:0ACP) + NADP+ in the cytoplasm. enoyl-[acyl-carrier-protein] reductase (NADPH) (ante-iso-C11:0), encoded by SAP1_RS12040 or SAP1_RS33315.
- H+ + trans-ante-isonon-2-enoyl-[acyl-carrier protein] + NADPH → NADP+ + Ante-isononanoyl-ACP (ante-iso-C9:0ACP) in the cytoplasm. enoyl-[acyl-carrier-protein] reductase (NADPH) (ante-iso-C9:0), encoded by SAP1_RS12040 or SAP1_RS33315.
- NADPH + H+ + trans-ante-isohep-2-enoyl-[acyl-carrier protein] → NADP+ + Ante-isoheptanoyl-ACP (ante-iso-C7:0ACP) in the cytoplasm. enoyl-[acyl-carrier-protein] reductase (NADPH) (ante-iso-C7:0), encoded by SAP1_RS12040 or SAP1_RS33315.
- H+ + Malonyl-[acyl-carrier protein] + Isobutyryl-ACP (iso-C4:0ACP) → CO2 + 3-Oxoisohexanoyl-[acyl-carrier protein] + acyl carrier protein in the cytoplasm. 3-oxoacyl-[acyl-carrier-protein] synthase (iso-C6:0), encoded by SAP1_RS14805 or SAP1_RS12450 or SAP1_RS29905 or SAP1_RS18985 or SAP1_RS15360 or SAP1_RS12025 or SAP1_RS14805 or SAP1_RS14810 or SAP1_RS18960 or SAP1_RS12450 or SAP1_RS29905 or SAP1_RS18985 or SAP1_RS12445 or SAP1_RS15360 or SAP1_RS12025 or SAP1_RS00960.
- NADPH + H+ + 3-Oxoisohexanoyl-[acyl-carrier protein] ⇌ NADP+ + (R)-3-Hydroxyisohexanoyl-[acyl-carrier protein] in the cytoplasm. 3-oxoacyl-[acyl-carrier-protein] reductase (iso-C6:0), encoded by SAP1_RS18925 or SAP1_RS36100 or SAP1_RS10165 or SAP1_RS31685 or SAP1_RS33310 or SAP1_RS34140 or SAP1_RS18390 or SAP1_RS31985 or SAP1_RS34650 or SAP1_RS12505 or SAP1_RS18925 or SAP1_RS36100 or SAP1_RS32025 or SAP1_RS10165 or SAP1_RS13080 or SAP1_RS33310 or SAP1_RS34140 or SAP1_RS30350 or SAP1_RS12505 or SAP1_RS33175 or SAP1_RS37075 or SAP1_RS05195 or SAP1_RS10165.
- (R)-3-Hydroxyisohexanoyl-[acyl-carrier protein] → H2O + trans-isohex-2-enoyl-[acyl-carrier protein] in the cytoplasm. 3-hydroxyacyl-[acyl-carrier-protein] dehydratase (iso-C6:0), no gene assigned.
- H+ + NADH + trans-isohex-2-enoyl-[acyl-carrier protein] → NAD+ + Isohexanoyl-ACP (iso-C6:0ACP) in the cytoplasm. enoyl-[acyl-carrier-protein] reductase (NADH) (iso-C6:0), encoded by SAP1_RS12040 or SAP1_RS33315.
- H+ + Isohexanoyl-ACP (iso-C6:0ACP) + Malonyl-[acyl-carrier protein] → 3-Oxoisooctanoyl-[acyl-carrier protein] + CO2 + acyl carrier protein in the cytoplasm. 3-oxoacyl-[acyl-carrier-protein] synthase (iso-C8:0), encoded by SAP1_RS14805 or SAP1_RS12450 or SAP1_RS29905 or SAP1_RS18985 or SAP1_RS15360 or SAP1_RS12025 or SAP1_RS14805 or SAP1_RS14810 or SAP1_RS18960 or SAP1_RS12450 or SAP1_RS29905 or SAP1_RS18985 or SAP1_RS12445 or SAP1_RS15360 or SAP1_RS12025 or SAP1_RS00960.
- NADPH + 3-Oxoisooctanoyl-[acyl-carrier protein] + H+ ⇌ NADP+ + (R)-3-Hydroxyisooctanoyl-[acyl-carrier protein] in the cytoplasm. 3-oxoacyl-[acyl-carrier-protein] reductase (iso-C8:0), encoded by SAP1_RS18925 or SAP1_RS36100 or SAP1_RS10165 or SAP1_RS31685 or SAP1_RS33310 or SAP1_RS34140 or SAP1_RS18390 or SAP1_RS31985 or SAP1_RS34650 or SAP1_RS12505 or SAP1_RS18925 or SAP1_RS36100 or SAP1_RS32025 or SAP1_RS10165 or SAP1_RS13080 or SAP1_RS33310 or SAP1_RS34140 or SAP1_RS30350 or SAP1_RS12505 or SAP1_RS33175 or SAP1_RS37075 or SAP1_RS05195 or SAP1_RS10165.
- (R)-3-Hydroxyisooctanoyl-[acyl-carrier protein] → H2O + trans-isooct-2-enoyl-[acyl-carrier protein] in the cytoplasm. 3-hydroxyacyl-[acyl-carrier-protein] dehydratase (iso-C8:0), no gene assigned.
- H+ + trans-isooct-2-enoyl-[acyl-carrier protein] + NADH → NAD+ + Isooctanoyl-ACP (iso-C8:0ACP) in the cytoplasm. enoyl-[acyl-carrier-protein] reductase (NADH) (iso-C8:0), encoded by SAP1_RS12040 or SAP1_RS33315.
- H+ + Malonyl-[acyl-carrier protein] + Isooctanoyl-ACP (iso-C8:0ACP) → CO2 + acyl carrier protein + 3-Oxoisodecanoyl-[acyl-carrier protein] in the cytoplasm. 3-oxoacyl-[acyl-carrier-protein] synthase (iso-C10:0), encoded by SAP1_RS14805 or SAP1_RS12450 or SAP1_RS29905 or SAP1_RS18985 or SAP1_RS15360 or SAP1_RS12025 or SAP1_RS14805 or SAP1_RS14810 or SAP1_RS18960 or SAP1_RS12450 or SAP1_RS29905 or SAP1_RS18985 or SAP1_RS12445 or SAP1_RS15360 or SAP1_RS12025 or SAP1_RS00960.
- NADPH + H+ + 3-Oxoisodecanoyl-[acyl-carrier protein] ⇌ (R)-3-Hydroxyisodecanoyl-[acyl-carrier protein] + NADP+ in the cytoplasm. 3-oxoacyl-[acyl-carrier-protein] reductase (iso-C10:0), encoded by SAP1_RS18925 or SAP1_RS36100 or SAP1_RS10165 or SAP1_RS31685 or SAP1_RS33310 or SAP1_RS34140 or SAP1_RS18390 or SAP1_RS31985 or SAP1_RS34650 or SAP1_RS12505 or SAP1_RS18925 or SAP1_RS36100 or SAP1_RS32025 or SAP1_RS10165 or SAP1_RS13080 or SAP1_RS33310 or SAP1_RS34140 or SAP1_RS30350 or SAP1_RS12505 or SAP1_RS33175 or SAP1_RS37075 or SAP1_RS05195 or SAP1_RS10165.
- (R)-3-Hydroxyisodecanoyl-[acyl-carrier protein] → trans-isodec-2-enoyl-[acyl-carrier protein] + H2O in the cytoplasm. 3-hydroxyacyl-[acyl-carrier-protein] dehydratase (iso-C10:0), no gene assigned.
- H+ + NADH + trans-isodec-2-enoyl-[acyl-carrier protein] → Isodecanoyl-ACP (iso-C10:0ACP) + NAD+ in the cytoplasm. enoyl-[acyl-carrier-protein] reductase (NADH) (iso-C10:0), encoded by SAP1_RS12040 or SAP1_RS33315.
- H+ + Isodecanoyl-ACP (iso-C10:0ACP) + Malonyl-[acyl-carrier protein] → 3-Oxoisododecanoyl-[acyl-carrier protein] + acyl carrier protein + CO2 in the cytoplasm. 3-oxoacyl-[acyl-carrier-protein] synthase (iso-C12:0), encoded by SAP1_RS14805 or SAP1_RS12450 or SAP1_RS29905 or SAP1_RS18985 or SAP1_RS15360 or SAP1_RS12025 or SAP1_RS14805 or SAP1_RS14810 or SAP1_RS18960 or SAP1_RS12450 or SAP1_RS29905 or SAP1_RS18985 or SAP1_RS12445 or SAP1_RS15360 or SAP1_RS12025 or SAP1_RS00960.
- NADPH + H+ + 3-Oxoisododecanoyl-[acyl-carrier protein] ⇌ NADP+ + (R)-3-Hydroxyisododecanoyl-[acyl-carrier protein] in the cytoplasm. 3-oxoacyl-[acyl-carrier-protein] reductase (iso-C12:0), encoded by SAP1_RS18925 or SAP1_RS36100 or SAP1_RS10165 or SAP1_RS31685 or SAP1_RS33310 or SAP1_RS34140 or SAP1_RS18390 or SAP1_RS31985 or SAP1_RS34650 or SAP1_RS12505 or SAP1_RS18925 or SAP1_RS36100 or SAP1_RS32025 or SAP1_RS10165 or SAP1_RS13080 or SAP1_RS33310 or SAP1_RS34140 or SAP1_RS30350 or SAP1_RS12505 or SAP1_RS33175 or SAP1_RS37075 or SAP1_RS05195 or SAP1_RS10165.
- (R)-3-Hydroxyisododecanoyl-[acyl-carrier protein] → trans-isododec-2-enoyl-[acyl-carrier protein] + H2O in the cytoplasm. 3-hydroxyacyl-[acyl-carrier-protein] dehydratase (iso-C12:0), no gene assigned.
- H+ + trans-isododec-2-enoyl-[acyl-carrier protein] + NADH → NAD+ + Isododecanoyl-ACP (iso-C12:0ACP) in the cytoplasm. enoyl-[acyl-carrier-protein] reductase (NADH) (iso-C12:0), encoded by SAP1_RS12040 or SAP1_RS33315.

Subsystem: Cell Envelope Biosynthesis